P2_A4 (Mvgnu/glyclact): Nucleotides
Organism: an organism or community that the file does not name
4 reactions and 1 gene.
The model file names no subsystems; reactions are grouped by the subsystem or pathway that their identifiers have in BiGG, VMH, KEGG or MetaCyc, so a group may be only a fragment of its pathway.

1. ADPglucose diphosphatase, EC 3.6.1.13, 3.6.1.21, 3.6.1.9
   ADPglucose + H2O => AMP + D-Glucose 1-phosphate + 2 H+  (cytosol)

2. Adenylate kinase
   CMP + CTP <=> 2 CDP  (cytosol)
   Genes: OOCKOHEF_02841

3. Adenylate kinase
   CTP + DCMP <=> CDP + DCDP  (cytosol)
   Genes: OOCKOHEF_02841

4. Nucleoside-diphosphate kinase (ATP dIDP), EC 2.7.4.6
   ATP + DIDP; 2'-deoxyinosine-5'-diphosphate(3-) <=> ADP + DITP(4-)  (cytosol)